One subsystem of BiGGr 562_60261, a genome-scale metabolic model of Escherichia coli (genome 562.60261): 14 reactions and 22 genes.
The model file names no subsystems; reactions are grouped by the subsystem or pathway that their identifiers have in BiGG, VMH, KEGG or MetaCyc, so a group may be only a fragment of its pathway.

1. fumarate reductase, EC 1.3.99.1
   2-demethylmenaquinol-8 + fumarate(2-) -> 2-demethylmenaquinone-8 + succinate(2-)  (cytosol)
   Genes: GGGBLJAH_00284 and GGGBLJAH_00283 and GGGBLJAH_00285 and GGGBLJAH_00286

2. succinyl-CoA synthetase (ADP-forming), EC 6.2.1.5
   ATP(4-) + coenzyme A(4-) + succinate(2-) <-> ADP(3-) + phosphate + succinyl-CoA(5-)  (cytosol)
   Genes: GGGBLJAH_01297 and GGGBLJAH_01296

3. fumarase, EC 4.2.1.2
   fumarate(2-) + H2O <-> (S)-malate(2-)  (cytosol)
   Genes: GGGBLJAH_02150 or GGGBLJAH_00241 or GGGBLJAH_02149

4. malate dehydrogenase, EC 1.1.1.299, 1.1.1.37
   (S)-malate(2-) + NAD(1-) <-> hydron + NADH(2-) + oxaloacetate(2-)  (cytosol)
   Genes: GGGBLJAH_03816

5. citrate synthase, EC 2.3.3.1, 2.3.3.16, 2.3.3.3
   acetyl-CoA(4-) + H2O + oxaloacetate(2-) -> citrate(3-) + coenzyme A(4-) + hydron  (cytosol)
   Genes: GGGBLJAH_01288

6. Citrate lyase, EC 4.1.3.6
   citrate(3-) -> acetate + oxaloacetate(2-)  (cytosol)
   Genes: GGGBLJAH_01204 and (GGGBLJAH_01207 and GGGBLJAH_01206 and GGGBLJAH_01205)

7. aconitase (half-reaction A, Citrate hydro-lyase)
   citrate(3-) <-> cis-aconitate(3-) + H2O  (cytosol)
   Genes: GGGBLJAH_00639 or GGGBLJAH_01831

8. aconitase (half-reaction B, Isocitrate hydro-lyase), EC 4.2.1.3
   cis-aconitate(3-) + H2O <-> isocitrate(3-)  (cytosol)
   Genes: GGGBLJAH_00639 or GGGBLJAH_01831

9. isocitrate dehydrogenase (NADP), EC 1.1.1.42
   isocitrate(3-) + NADP(3-) <-> 2-oxoglutarate(2-) + CO2 + NADPH(4-)  (cytosol)
   Genes: GGGBLJAH_01703

10. 2-Oxogluterate dehydrogenase, EC 1.2.1.52, 1.2.4.2, 1.8.1.4
   2-oxoglutarate(2-) + coenzyme A(4-) + NAD(1-) -> CO2 + NADH(2-) + succinyl-CoA(5-)  (cytosol)
   Genes: GGGBLJAH_01295 and GGGBLJAH_00637 and GGGBLJAH_01294

11. Malate dehydrogenase (menaquinone 8 as acceptor)
   (S)-malate(2-) + menaquinone-8 -> menaquinol-8 + oxaloacetate(2-)  (cytosol)
   Genes: GGGBLJAH_02758

12. fumarate reductase
   fumarate(2-) + menaquinol-8 -> menaquinone-8 + succinate(2-)  (cytosol)
   Genes: GGGBLJAH_00284 and GGGBLJAH_00283 and GGGBLJAH_00285 and GGGBLJAH_00286

13. Malate dehydrogenase (ubiquinone 8 as acceptor)
   (S)-malate(2-) + ubiquinone-8 -> oxaloacetate(2-) + ubiquinol-8  (cytosol)
   Genes: GGGBLJAH_02758

14. malate oxidase, EC 1.1.5.4
   (S)-malate(2-) + dioxygen -> hydrogen peroxide + oxaloacetate(2-)  (cytosol)

Subsystem: Citric Acid Cycle